Styrene degradation in Streptomyces griseus subsp. griseus (strain JCM 4626 / NBRC 13350)
Subsystem of Path2Models BMID000000140768, a genome-scale metabolic model of Streptomyces griseus subsp. griseus (strain JCM 4626 / NBRC 13350). It holds 5 reactions and 6 genes.
The model assigns no subsystems; reactions are grouped by the KEGG pathway of their KEGG reaction, so a group may be only a fragment of its pathway. Arrows are two-way because the pipeline did not curate directions.

1. Homogentisate:oxygen 1,2-oxidoreductase (decyclizing), EC 1.13.11.5
   H(+) + 4-maleylacetoacetate <=> homogentisate + dioxygen  (intracellular)
   Genes: SGR_5788
   KEGG R02519

2. 4-fumarylacetoacetate fumarylhydrolase, EC 3.7.1.2
   H2O + 4-fumarylacetoacetate(2-) <=> H(+) + acetoacetate + fumarate(2-)  (intracellular)
   Genes: SGR_2967
   KEGG R01364

3. 2-phenylacetamide amidohydrolase, EC 3.5.1.4
   H(+) + H2O + 2-phenylacetamide <=> H(+) + NH4(+) + phenylacetate  (intracellular)
   Genes: SGR_1226 or SGR_2517
   KEGG R02540

4. R05551, EC 3.5.1.4, 3.5.1.49
   H2O + acrylamide <=> acrylate + NH4(+)  (intracellular)
   Genes: SGR_1226 or SGR_2517
   KEGG R05551

5. R05509, EC 2.8.3.12
   acetate + acryloyl-CoA(4-) <=> acrylate + acetyl-CoA(4-)  (intracellular)
   Genes: SGR_1382 or SGR_1383
   KEGG R05509